Reactions with no subsystem in Helicobacter pylori Shi112
Subsystem of 1163740.3 (emmamglass/PATHGENN), a genome-scale metabolic model of Helicobacter pylori Shi112. It holds 120 reactions and 89 genes.
Gene identifiers with a prefix, such as hhp:HPSH112_00060, appear to be sequence matches in KEGG and can belong to other species.

reaction | equation | compartment | EC | gene rule | PMID
rxn14132_c: [enzyme]-S-sulfanylcysteine:tRNA-uridine sulfurtransferase(ATP-hydrolysing) | ATP + tRNA uridine + C15812 <-> tRNA containing s2U + AMP + C15811 + PPi | cytosol | 2.8.1.4 | hhp:HPSH112_00060 or hhp:HPSH112_06690 | -
rxn14208_c: tRNA uridine 5-carboxymethylaminomethyl modification | 5-Formyltetrahydrofolate + Glycine + AH2 + tRNA containing s2U <-> tRNA containing cnm5s2U + H2O + Tetrahydrofolate + A | cytosol | - | gaa:HX109_14375 or hhp:HPSH112_07350 or hhp:HPSH112_01120 or elt:FGE20_10190 or sgq:SGLAD_v1c10220 or sck:SCITRI_001916 or srp:SSUST1_1358 | -
rxn05795_c: Nitric-oxide:(acceptor) oxidoreductase | A + 2 H2O + 2 NO <-> AH2 + 2 Nitrite | cytosol | 1.7.2.1 | - | -
rxn16439_c: L-lysine:[tRNA(Ile2)]-cytidine34 ligase (AMP-forming) | [tRNA(Ile2)]-cytidine34 + L-Lysine + ATP <-> [tRNA(Ile2)]-lysidine34 + H2O + PPi + AMP | cytosol | 6.3.4.19 | hhp:HPSH112_03385 or fma:FMG_0996 | -
rxn35454_c: (FeFe)-hydrogenase | 2 Reducedferredoxin + 2 H+ <-> 2 Oxidizedferredoxin + H2 | cytosol | 1.12.7.2, 1.12.99.- | atm:ANT_22050 or vai:BU251_04515 | -
rxn31312_c: 2-oxoglutarate synthase | Succinyl-CoA + CO2 + H+ + Reducedferredoxin <-> CoA + 2-Oxoglutarate + Oxidizedferredoxin | cytosol | 1.2.7.3 | hps:HPSH_03925 or hhp:HPSH112_04070 or hhp:HPSH112_04075 or hps:HPSH_03910 | -
rxn31548_c: E 4 Hydroxy 3 Methylbut 2 En 1 Yl Diphosphate Oxidized Ferredoxin Oxidoreductase Hydrating | 10 H+ + 5 2-C-methyl-D-erythritol2-4-cyclodiphosphate + 2 Reducedferredoxin <-> 5 H2O + 5 1-Hydroxy-2-methyl-2-butenyl 4-diphosphate + 2 Oxidizedferredoxin | cytosol | - | - | -
rxn41598_c | 40 H2O + 40 ATP + N2 + 12 Reduced-ferredoxins <-> 40 ADP + 40 Phosphate + 2 NH3 + 26 H+ + 3 H2 + 12 Oxidized-ferredoxins | cytosol | 1.18.6.2 | - | -
rxn33884_c: Cytochrome C Oxidase | O2 + 4 Cytochrome c2+ + 4 H+ <-> 4 Cytochrome c3+ + 2 H2O | cytosol | 1.7.2.1, 1.9.3.1 | pnp:IJ22_39460 or gst:HW35_16095 or ape:APE_1623 or hhy:Halhy_4875 | -
rxn37889_c: 1.3.1.10-RXN | NADP + Acyl-[acyl-carrier protein] <-> trans-2,3-Dehydroacyl-[acyl-carrier protein] + NADPH + H+ | cytosol | 1.3.1.10, 1.3.1.104, 1.3.1.39 | hhp:HPSH112_00960 | -
rxn31682_c: L-1-Pyrroline-3-hydroxy-5-carboxylate:NAD+ oxidoreductase | 3-Hydroxy-L-1-pyrroline-5-carboxylate + 2 H2O + NAD -> NADH + ADP + (2S,4R)-2-amino-4-hydroxypentanedioate | cytosol | 1.5.1.12 | hhp:HPSH112_00250 | -
rxn31683_c: L-1-Pyrroline-3-hydroxy-5-carboxylate:NADP+ oxidoreductase | 2 H2O + NADP + 3-Hydroxy-L-1-pyrroline-5-carboxylate -> NADPH + ADP + (2S,4R)-2-amino-4-hydroxypentanedioate | cytosol | 1.5.1.12 | hhp:HPSH112_00250 | -
rxn03272_c: 4-Carboxy-4-hydroxy-2-oxoadipate hydro-lyase | 4-Carboxy-4-hydroxy-2-oxoadipate <-> 4-Carboxy-2-oxo-3-hexenedioate + H2O | cytosol | 4.2.1.80 | ebw:BWG_0239 | -
rxn15042_c: (Deoxyribonucleotide)n:5'-phospho-(deoxyribonucleotide)m ligase (AMP-forming) | DNA 5'-phosphate + ATP <-> DNA + PPi + AMP | cytosol | 6.5.1.1 | mgos:DIU38_006105 | -
rxn15043_c: (Deoxyribonucleotide)n:5'-phospho-(deoxyribonucleotide)m ligase (AMP-forming, NMN-forming) | NAD + DNA 5'-phosphate <-> Nicotinamide ribonucleotide + AMP + DNA | cytosol | 6.5.1.2 | hhp:HPSH112_03950 or rum:CK1_05510 | -
rxn32810_c: 3'(2'),5'-BISPHOSPHATE-NUCLEOTIDASE-RXN | Adenosine 3-5-bisphosphate + H2O -> Phosphate + AMP | cytosol | 3.1.3.7 | kst:KSMBR1_2007 or dal:Dalk_2742 or capn:CBG49_08815 | -
rxn06485_c: tRNA-guanine:queuine tRNA-ribosyltransferase | Base Q + tRNA guanine <-> tRNA queuine + Guanine | cytosol | 2.4.2.29 | psf:PSE_3210 or hhp:HPSH112_01705 | -
rxn31397_c: Methanol Hydrogen Peroxide Oxidoreductase | H2O2 + Methanol -> Formaldehyde + 2 H2O | cytosol | 1.11.1.21, 1.11.1.6, 1.11.1.7 | hhp:HPSH112_02580 or hps:HPSH_02435 | -
rxn31691_c: 3-octaprenyl-4-hydroxybenzoate carboxy-lyase | 2-Octaprenylphenol + CO2 -> 3-Octaprenyl-4-hydroxybenzoate + ADP | cytosol | 4.1.1.- | hhp:HPSH112_05235 or hps:HPSH_07560 | -
rxn03372_c: ATP:adenylylsulfate 3'-phosphotransferase | Adenylylselenate + ATP <-> 3'-Phosphoadenylylselenate + ADP + H+ | cytosol | 2.7.1.25 | ahu:A6A40_03165 or bra:BRADO1063 or brk:CWS35_01960 or pmob:HG718_01310 | -
rxn26310_c: Pled | 2 GTP <-> 2 PPi + 2 H+ + cdiGMP | cytosol | 2.7.7.65 | gme:Gmet_0069 or swo:Swol_0600 or spdr:G6053_08990 or mev:Metev_1159 or fil:BN1229_v1_0342 or dti:Desti_0042 | -
rxn26073_c: Phosphodiesterase (Misleading) | cdiGMP + H2O <-> 5'-Phosphoguanylyl(3'->5')guanosine + H+ | cytosol | 3.1.4.52 | sks:FCN78_13890 or mad:HP15_p187g91 | -
rxn31546_c: R08589_c | 14 1,4-Dihydroxy-6-naphthoate + 25 H+ -> 12 Cyclic de-hypoxanthine futalosine | cytosol | - | hhp:HPSH112_00745 | -
rxn31388_c: Urea Amidohydrolase | 2 Urea + 2 H2O -> 2 CO2 + 3 NH3 | cytosol | - | hps:HPSH_00355 or hhp:HPSH112_00350 | -
rxn33241_c: O3-Acetyl-L-serine acetate-lyase (adding hydrogen sulfide) | H2S2O3 + O-Acetyl-L-serine + trdrd <-> Acetate + Sulfite + H+ + L-Cysteine + trdox | cytosol | 2.5.1.47, 2.5.1.49 | hhp:HPSH112_00515 | -
rxn13143_c: Threonine dehydrogenase | H2O + NAD + L-Threonine <-> NADH + Acetate + Glycine + 2 H+ | cytosol | - | - | -
rxn23650_c: Glycine/Sarcosine/Dimethylglycine N-Methyltransferase | 3 S-Adenosyl-L-methionine + Glycine <-> 3 S-Adenosyl-homocysteine + 3 H+ + BET | cytosol | 2.1.1.162 | - | -
rxn07214_c: S-adenosyl-L-methionine:rRNA (guanine-N2-)-methyltransferase | S-Adenosyl-L-methionine + rRNA <-> rRNA containing N2-methylguanine + S-Adenosyl-homocysteine | cytosol | 2.1.1.171, 2.1.1.172, 2.1.1.173 | ypac:CEW88_11935 or sto:STK_04030 or sde:Sde_1918 or hhp:HPSH112_02955 | -
rxn11548_c: S-Adenosyl-L-methionine:tRNA (guanine-N1-)-methyltransferase | S-Adenosyl-L-methionine + tRNA guanine <-> tRNA containing N1-methylguanine + S-Adenosyl-homocysteine + H+ | cytosol | - | hhp:HPSH112_05705 | -
rxn04051_c: precorrin-6Y C5,15-methyltransferase (decarboxylating) | Cobalt-precorrin 6B + 2 S-Adenosyl-L-methionine <-> Cobalt-precorrin 8 + CO2 + 2 S-Adenosyl-homocysteine + H+ | cytosol | 2.1.1.132 | pbq:C3V37_02295 | -
rxn31601_c: Protein Synthesis C | 1.527 L-Glutamate + 0.044 Glycine + 1.153 L-Alanine + 5.7e-05 L-Lysine + 0.414 L-Aspartate + 0.096 L-Arginine + 0.612 L-Serine + 0.123 L-Methionine + 0.004 L-Tryptophan + 0.313 L-Phenylalanine + 0.244 L-Tyrosine + 1.509 L-Leucine + 0.091 L-Histidine + 0.762 L-Proline + 0.249 L-Valine + 0.175 L-Threonine + 0.464 L-Isoleucine + 0.031 L-Cystine <-> Protein | cytosol | - | - | -
rxn05296_c: Protein synthesis (B. subtilis) | 0.4928 L-Glutamate + 0.7723 Glycine + 0.5051 L-Alanine + 0.6114 L-Lysine + 0.2801 L-Aspartate + 0.3653 L-Arginine + 0.4928 L-Glutamine + 0.4091 L-Serine + 0.2145 L-Methionine + 0.1028 L-Tryptophan + 0.3329 L-Phenylalanine + 0.2097 L-Tyrosine + 0.1073 L-Cysteine + 0.6555 L-Leucine + 0.1546 L-Histidine + 0.3041 L-Proline + 0.2801 L-Asparagine + 0.5807 L-Valine + 0.3526 L-Threonine + 0.5107 L-Isoleucine <-> Protein | cytosol | - | - | -
rxn05787_c: rxn05787 | Protein <-> L-Glutamyl-tRNA-Glu | cytosol | - | - | -
rxn31475_c: L Glutamate Trna Glu Ligase Amp Forming | 33 ATP + 26 L-Glutamate + 12 tRNA-Glu <-> 22 PPi + 43 AMP + 39 H+ + 6 L-Glutamyl-tRNA-Glu | cytosol | - | - | -
rxn13032_c: Glutamyl-tRNA synthetase, mitochondrial | ATP + L-Glutamate <-> PPi + AMP + L-Glutamyl-tRNA-Glu | cytosol | - | - | -
rxn12192_c: protein synthesis reaction | 4.2 ATP + 0.05 L-Lysyl-tRNA + 0.13 L-Alanyl-tRNA + 0.07 L-Leucyl-tRNA + 0.03 L-Arginyl-tRNA + 0.04 Gln-tRNA(Gln) + 0.2 Glycyl-tRNA(Gly) + 0.02 L-Methionyl-tRNA + 0.04 L-Seryl-tRNA(Ser) + 0.08 L-Valyl-tRNA(Val) + 0.04 L-Prolyl-tRNA(Pro) + 0.02 L-Tyrosyl-tRNA(Tyr) + 0.04 L-Aspartyl-tRNA(Asp) + 0.04 L-Glutamyl-tRNA-Glu + 0.01 L-Histidyl-tRNA(His) + 0.05 L-Threonyl-tRNA(Thr) + 0.02 L-Cysteinyl-tRNA(Cys) + 0.05 L-Isoleucyl-tRNA(Ile) + 0.04 Asn-tRNA(Asn) + 0.02 L-Phenylalanyl-tRNA(Phe) + 0.01 L-Tryptophanyl-tRNA(Trp) <-> 4.2 ADP + 4.2 Phosphate + 0.0988 Protein + 0.02 tRNA(Tyr) + 0.13 tRNA(Ala) + 0.03 tRNA(Arg) + 0.04 tRNA(Asn) + 0.04 tRNA(Asp) + 0.02 tRNA(Cys) + 0.04 tRNA(Gln) + 0.04 tRNA-Glu + 0.2 tRNA(Gly) + 0.01 tRNA(His) + 0.05 tRNA(Ile) + 0.07 tRNA(Leu) + 0.05 tRNA(Lys) + 0.02 tRNA(Met) + 0.02 tRNA(Phe) + 0.04 tRNA(Pro) + 0.04 tRNA(Ser) + 0.05 tRNA(Thr) + 0.01 tRNA(Trp) + 0.08 tRNA(Val) | cytosol | - | - | -
protein_rxn: Protein biosynthesis | 0.5 L-Alanine + 0.25 L-Arginine + 0.5 L-Asparagine + 0.5 L-Aspartate + 0.05 L-Cysteine + 0.25 L-Glutamine + 0.5 L-Glutamate + 0.5 Glycine + 0.05 L-Histidine + 0.5 L-Isoleucine + 0.5 L-Leucine + 0.5 L-Lysine + 0.25 L-Methionine + 0.5 L-Phenylalanine + 0.25 L-Proline + 0.5 L-Serine + 0.5 L-Threonine + 0.05 L-Tryptophan + 0.25 L-Tyrosine + 0.5 L-Valine + H2O + 20 ATP -> Protein biosynthesis + 20 ADP + 20 Phosphate | cytosol | - | - | -
biomass_GmNeg: Biomass Reaction | 0.4 Protein biosynthesis + 0.15 RNA transcription + 0.05 DNA replication + 0.05 Lipid + 0.2 Cofactor Pool + 20 H2O + 20 ATP -> Biomass + 20 ADP + 20 Phosphate | cytosol | - | - | -
rxn43561_c | 2 GSH + L-Selenocysteine <-> H+ + Sulfite + L-Cysteine | cytosol | - | - | -
rxn13428_c: biotin-synthase--ala-L-producing | 2 S-Adenosyl-L-methionine + L-Cysteine + Dethiobiotin -> L-Alanine + 2 L-Methionine + BIOT + 2 Deoxyadenosine | cytosol | - | - | -
rxn02875_c: N-Acetylmuramoyl-Ala amidohydrolase | N-Acetylmuramoyl-Ala + H2O <-> N-Acetyl-D-muramoate + L-Alanine | cytosol | 3.5.1.28 | bmyc:DJ92_3771 or bfd:NCTC4823_01722 or hhp:HPSH112_03135 | -
rxn35484_c: Selenocysteine reductase | Pyridoxine phosphate + Selenocysteine <-> Pyridoxal phosphate + L-Alanine + H+ + Selenide | cytosol | - | - | -
cofactor_rxn: Cofactor Pool | 0.005 Pyridoxol + 0.005 Folate + 0.005 Mn2+ + 0.005 Na+ + 0.005 Ca2+ + 0.005 K+ + 0.005 Cl- + 0.005 BIOT + 0.005 PAN + 0.005 Nicotinamide + 0.005 ABEE + 0.005 Riboflavin + 0.005 Thiamin + 0.005 Co2+ + 0.005 Mg + 0.005 Fe2+ + 0.005 Acetyl-CoA + 0.0005 CoA + 0.0005 FAD + 0.005 NAD + 0.005 NADH + 0.005 NADP + 0.005 NADPH + 0.005 ATP + 0.005 ADP + 0.5 Phosphate + 0.005 PPi + 0.005 GTP + 0.005 GDP -> Cofactor Pool | cytosol | - | - | -
rxn47121_c | UTP + Deoxyadenosine <-> UDP + H+ + dAMP | cytosol | - | - | -
rxn00087_c: NADPH:CoA-glutathione oxidoreductase | 2 L-Cysteine + NADP <-> L-Cystine + NADPH + H+ | cytosol | 1.8.1.10 | - | -
rxn11663_c: 4-(phosphonooxy)threonine:NAD oxidoreductase | NAD + 4-(Phosphonooxy)-threonine -> NADH + CO2 + 3-Amino-2-oxopropyl phosphate | cytosol | 1.1.1.262 | rhj:HZY79_12550 or hpy:HP1583 | -
rxn06429_c: NADH:(quinone-acceptor) oxidoreductase | Vitamin K + NADH + H+ <-> Reduced Vitamin K + NAD | cytosol | 1.6.5.2 | meth:MBMB1_1731 | -
rxn34191_c: Acylphosphatase | H2O + 1,3-Bisphospho-D-glycerate -> Phosphate + H+ + 3-Phosphoglycerate | cytosol | 3.6.1.7 | cma:Cmaq_1977 | -
rxn31730_c: L-serine:tRNASec ligase (AMP-forming) | tRNA(Sec) + ATP + L-Serine <-> L-Seryl-tRNA(Sec) + 2 ADP + PPi + AMP | cytosol | 6.1.1.11 | hhp:HPSH112_07495 | -
rxn06620_c: Dolichyl-Diphosphooligosaccharide:Protein-L-Asparagine Oligopolysaccharidotransferase | Protein asparagine + Oligosaccharide-PP-Dol <-> Glycoprotein with the oligosaccharide chain attached by N-glycosyl linkage to protein L-asparagine + Dolichyl diphosphate | cytosol | 2.4.1.119, 2.4.99.18 | nga:Ngar_c06000 | -
rxn01684_c: Purine-Nucleoside:Phosphate Ribosyltransferase | Purine + Ribose 1-phosphate -> Nebularine + Phosphate | cytosol | 2.4.2.1 | hhp:HPSH112_05865 or grl:LPB144_01320 | -
rxn12059_c: Plastoquinol:oxidized-plastocyanin oxidoreductase | Plastoquinol-9 + 2 Oxidized plastocyanin <-> Plastoquinone A + 2 Reduced plastocyanin + 2 H+ | cytosol | 1.10.9.1 | gbm:Gbem_1088 | -
rxn11995_c: Plastoquinol:oxidized-plastocyanin oxidoreductase | Plastoquinol-1 + 2 Oxidized plastocyanin <-> Plastoquinone-1 + 2 H+ + 2 Reduced plastocyanin | cytosol | 1.10.9.1 | gbm:Gbem_1088 | -
rxn06522_c: Monocarboxylic acid amide amidohydrolase | Monocarboxylic acid amide + H2O <-> Carboxylic acid + NH3 | cytosol | 3.5.1.4 | vei:Veis_0353 or hhp:HPSH112_01770 | -
rxn31708_c: CTP: 2-C-Methyl-D-erythritol 4-phosphate cytidylyltransferase | PPi + 4--cytidine5-diphospho-2-C-methyl-D-erythritol -> 2-C-methyl-D-erythritol4-phosphate + ADP + CTP | cytosol | 2.7.7.60 | hhp:HPSH112_02410 | -
rxn16219_c: CTP,CTP,ATP:tRNA cytidylyl,cytidylyl,adenylyltransferase | tRNA precursor + ATP + 2 CTP <-> tRNA with a 3' CCA end + 3 PPi | cytosol | 2.7.7.72 | psor:RSJ16_14500 | -
rxn16223_c: ATP:tRNA adenylyltransferase | tRNA with a 3' CC + ATP <-> PPi + H+ + tRNA with a 3' CCA end | cytosol | 2.7.7.72 | psor:RSJ16_14500 | -
rxn16220_c: CTP:tRNA cytidylyltransferase | CTP + tRNA precursor <-> tRNA with a 3' cytidine + PPi | cytosol | 2.7.7.72 | psor:RSJ16_14500 | -
rxn16221_c: CTP:tRNA cytidylyltransferase | CTP + tRNA with a 3' cytidine <-> tRNA with a 3' CC + PPi + H+ | cytosol | 2.7.7.72 | psor:RSJ16_14500 | -
rna_rxn: RNA transcription | 0.5 CTP + 0.5 UTP + 2 ATP + 0.5 GTP + H2O -> RNA transcription + 2 ADP + 2 Phosphate + PPi | cytosol | - | - | -
rxn31437_c: Nicotinate Nucleotide Pyrophosphate Phosphoribosyltransferase Carboxylating | 3 Quinolinate + H+ + 5 PRPP -> 13 CO + 6 PPi + 3 Nicotinate ribonucleotide | cytosol | - | hhp:HPSH112_06795 | -
rxn20161_c: Malate Oxidase | O2 + L-Malate -> H2O2 + Oxaloacetate | cytosol | 1.1.3.3 | hhp:HPSH112_00415 | -
rxn30541_c: 3-Methyl-2-Oxobutanoate:Lipoamide Oxidoreductase(Decarboxylating And Acceptor-2-Methylpropanoylating) | H+ + 3-Methyl-2-oxobutanoate + Lipoamide -> S-(2-Methylpropionyl)-dihydrolipoamide + CO2 | cytosol | 1.2.4.4 | vbs:EGM51_15505 | -
rxn31250_c: 2-oxoisovalerate dehydrogenase, putative / 3-methyl-2-oxobutanoate dehydrogenase, putative / branched-chain alpha-keto acid dehydrogenase E1 alpha subunit, putative | 2-Oxo-3-methylvalerate + H+ + Lipoamide <-> S-(2-Methylbutanoyl)-dihydrolipoamide + CO2 | cytosol | 1.2.4.4 | vbs:EGM51_15505 | -
rxn06031_c: 4-Methyl-2-Oxopentanoate:[Dihydrolipoyllysine-Residue (2-Methylpropanoyl)Transferase] Lipoyllysine 2-Oxidoreductase (Decarboxylating, Acceptor-2-Methylpropanoylating) | 4MOP + Lipoamide <-> S-(3-Methylbutanoyl)-dihydrolipoamide-E + CO2 | cytosol | 1.2.4.4 | vbs:EGM51_15505 | -
rxn35355_c: Glucose 6-Phosphate Dehydrogenase (G6P-A) | NADP + 6-O-phosphonato-alpha-D-glucopyranose <-> NADPH + H+ + 6-phospho-D-glucono-1-5-lactone | cytosol | 1.1.1.49 | hhp:HPSH112_05445 | -
rxn03264_c: Atp:L-Selenomethione S-Adenosyltransferase | H2O + ATP + Selenomethionine <-> Se-Adenosylselenomethionine + Phosphate + PPi + H+ | cytosol | 2.5.1.6 | hhp:HPSH112_01035 | -
rxn32605_c: dTDPglucose 4-epimerase | dTDPglucose <-> dTDP-galactose | cytosol | 5.1.3.2 | hhp:HPSH112_05410 | -
rxn15882_c: ATP:N-acetyl-D-glucosamine 1-phosphotransferase | ATP + N-Acetyl-beta-D-glucosamine <-> 2-acetamido-2-deoxy-1-O-phosphonato-alpha-D-glucopyranose + ADP + H+ | cytosol | 2.7.1.162 | psf:PSE_0650 | -
rxn35518_c: Aconitate Hydratase, Glyoxysome | Citrate <-> Isocitrate | cytosol | 4.2.1.3 | hhp:HPSH112_03100 | -
rxn06817_c: (5-L-Glutamyl)-Peptide:Se-Methylselenocysteine 5-Glutamyltransferase | Se-Methylselenocysteine + (5-L-Glutamyl)-peptide <-> 5-L-Glutamyl-Se-methylselenocysteine + Peptide | cytosol | 2.3.2.2 | hhp:HPSH112_05540 | -
rxn31675_c: gamma-glutamyltranspeptidase family protein | Leukotriene C4 + H2O <-> LTD4 + 2-Aminoglutaric acid | cytosol | 2.3.2.2 | hhp:HPSH112_05540 | -
rxn31443_c: Gamma Glutamyl Beta Aminopropiononitrile Amidohydrolase | 2-Aminoglutaric acid + H+ + L-3-Cyanoalanine -> gamma-Glutamyl-3-aminopropiononitrile + H2O + CO2 | cytosol | - | hhp:HPSH112_05540 | -
rxn09432_c: fatty-acyl-ACP synthase (n-C16:0ACP), mitochondrial | 2 NADPH + H+ + Myristoyl-ACP + Malonyl-acyl-carrierprotein- <-> Palmitoyl-ACP + H2O + 2 NADP + CO2 + ACP | cytosol | - | - | -
rxn14402_c: acyl-ACP:1-acyl-sn-glycerol-3-phosphate 2-O-acyltransferase | Acyl-[acyl-carrier protein] + 1-Acyl-sn-glycerol 3-phosphate <-> ACP + 1,2-diacyl-sn-glycerol 3-phosphate | cytosol | 2.3.1.51 | hhp:HPSH112_06760 | -
rxn10109_c: Phosphatidic acid synthase (Ecoli) | 0.14 Hexadecenoyl-ACP + 0.1 Tetradecenoyl-ACP + Glycerol-3-phosphate + 0.04 Myristoyl-ACP + Octadecenoyl-ACP + 0.72 Palmitoyl-ACP <-> 1,2-diacyl-sn-glycerol 3-phosphate + 2 ACP | cytosol | - | - | -
rxn07123_c: glycoprotein-phosphatidylinositol phosphatidohydrolase | H2O <-> 1,2-diacyl-sn-glycerol 3-phosphate | cytosol | 3.1.4.50 | - | -
rxn14401_c: acyl-ACP:sn-glycerol-3-phosphate 1-O-acyltransferase | Glycerol-3-phosphate + Acyl-[acyl-carrier protein] <-> 1-Acyl-sn-glycerol 3-phosphate + ACP | cytosol | 2.3.1.15 | hpu:HPCU_07605 or hhp:HPSH112_01055 | -
rxn10099_c: Fatty acid biosynthesis (n-C16:0) | 14 NADPH + 13 H+ + Acetoacetyl-ACP + 6 Malonyl-acyl-carrierprotein- <-> 7 H2O + 14 NADP + 6 CO2 + 6 ACP + Palmitoyl-ACP | cytosol | - | - | -
rxn08084_c: 1-tetradecanoyl-sn-glycerol 3-phosphate O-acyltransferase (n-C14:0) | 1-tetradecanoyl-sn-glycerol 3-phosphate + H+ + Myristoyl-ACP <-> 1,2-ditetradecanoyl-sn-glycerol 3-phosphate + ACP | cytosol | 2.3.1.51 | - | -
rxn47701_c | ATP + L-Glutamate + ACP <-> PPi + AMP | cytosol | - | - | -
rxn11310_c: rxn11310 | 15 NADPH + 15 H+ + 8 Malonyl-acyl-carrierprotein- + Acyl-[acyl-carrier protein] <-> Octadecenoyl-ACP + 8 H2O + 15 NADP + 8 CO2 + 8 ACP | cytosol | - | - | -
rxn09430_c: fatty-acyl-ACP synthase (n-C16:1ACP), mitochondrial | 3 NADPH + O2 + 2 H+ + Myristoyl-ACP + Malonyl-acyl-carrierprotein- <-> 3 H2O + 3 NADP + CO2 + ACP + Hexadecenoyl-ACP | cytosol | - | - | -
rxn08547_c: glycerol-3-phosphate acyltransferase (C14:0) | Glycerol-3-phosphate + Myristoyl-ACP <-> ACP + 1-tetradecanoyl-sn-glycerol 3-phosphate | cytosol | 2.3.1.15 | - | -
rxn45209_c | ATP + ocdca + ACP <-> PPi + AMP | cytosol | - | - | -
rxn31460_c: Butyryl [Acyl Carrier Protein] Malonyl [Acyl Carrier Protein] C Acyltransferase Decarboxylating | 18 H+ + 15 Butyryl-ACP + 4 Malonyl-acyl-carrierprotein- <-> 4 CO2 + 4 3-Oxohexanoyl-[acp] + 15 ACP | cytosol | - | - | -
rxn09434_c: fatty-acyl-ACP synthase (n-C14:1ACP), mitochondrial | 3 NADPH + O2 + 2 H+ + Dodecanoyl-ACP + Malonyl-acyl-carrierprotein- <-> 3 H2O + 3 NADP + CO2 + ACP + Tetradecenoyl-ACP | cytosol | - | - | -
rxn08200_c: CDP-Diacylglycerol pyrophostatase (n-C14:0) | CDP-1,2-ditetradecanoylglycerol + H2O <-> CMP + H+ + 1,2-ditetradecanoyl-sn-glycerol 3-phosphate | cytosol | 3.6.1.26 | - | -
rxn08295_c: diacylglycerol kinase (n-C14:0) | ATP + 1,2-Diacyl-sn-glycerol ditetradecanoyl <-> ADP + 1,2-ditetradecanoyl-sn-glycerol 3-phosphate | cytosol | 2.7.1.107 | - | -
rxn10737_c: CDP diacylglycerol inositon 3-phosphatidyltransferase | CDP-1,2-dihexadecanoylglycerol + L-Inositol <-> 1-Phosphatidyl-myo-inositol + CMP + H+ | cytosol | - | - | -
rxn10633_c: phospholipase C | H2O + 1-Phosphatidyl-myo-inositol <-> Inositol 1-phosphate + 1,2-Diacyl-sn-glycerol dihexadecanoyl + H+ | cytosol | - | - | -
rxn10280_c: palmitoyl-UDP-glucosyltransferase (monoglucosyl) | UDP-glucose + 1,2-Diacyl-sn-glycerol dihexadecanoyl <-> Monoglucosyl-1,2 dipalmitoylglycerol + UDP | cytosol | - | - | -
rxn10271_c: palmitoyl-UDP-glucosyltransferase (diglucosyl) | UDP-glucose + Monoglucosyl-1,2 dipalmitoylglycerol <-> Diglucosyl-1,2 dipalmitoylglycerol + UDP | cytosol | - | - | -
lipid_rxn: Lipid composition | 0.005 Phosphatidylglycerophosphate dihexadecanoyl + 0.005 Diglucosyl-1,2 dimyristoylglycerol + 0.005 Phosphatidylglycerophosphate ditetradecanoyl + 0.005 Phosphatidylglycerol dioctadecanoyl + 0.005 Diglucosyl-1,2 dipalmitoylglycerol + 0.005 Monoglucosyl-1,2 dipalmitoylglycerol + 0.005 Monoglucosyl-1,2 dimyristoylglycerol -> Lipid | cytosol | - | - | -
rxn09180_c: protoporphyrinogen oxidase (anaerobic) | 3 Fumarate + ProtoporphyrinogenIX <-> 3 Succinate + Protoporphyrin | cytosol | 1.3.3.4 | - | -
rxn12990_c: Ferrochelatase, mitochondrial | Protoporphyrin <-> Heme | cytosol | - | - | -
rxn23456_c: Magnesium-Protoporphyrin Ix Monomethyl Ester (Oxidative) Cyclase | 3 NADPH + 3 O2 + 2 H+ + Mg-Protoporphyrin IX 13-monomethyl ester <-> 5 H2O + 3 NADP + Divinylprotochlorophyllide | cytosol | 1.14.13.81 | - | -
rxn10281_c: myristoyl-UDP-glucosyltransferase (monoglucosyl) | 1,2-Diacyl-sn-glycerol ditetradecanoyl + UDP-glucose <-> Monoglucosyl-1,2 dimyristoylglycerol + UDP | cytosol | - | - | -
rxn10272_c: myristoyl-UDP-glucosyltransferase (diglucosyl) | UDP-glucose + Monoglucosyl-1,2 dimyristoylglycerol <-> UDP + Diglucosyl-1,2 dimyristoylglycerol | cytosol | - | - | -
rxn06477_c: rxn06477 | Cycloartenol <-> Zymosterol | cytosol | - | - | -
rxn03190_c: rxn03190 | Zymosterol + 2 CO2 -> 6 NADPH + 6 O2 + 6 H+ | cytosol | 1.1.1.170, 1.1.1.270, 1.14.13.72 | - | -
rxn30131_c: Glycerophosphodiester phosphodiesterase GDE1 | H2O -> Glycerol-3-phosphate + Choline | cytosol | - | - | -
rxn09109_c: Phosphatidylglycerol synthase (n-C14:0) | CDP-1,2-ditetradecanoylglycerol + Glycerol-3-phosphate <-> Phosphatidylglycerophosphate ditetradecanoyl + CMP | cytosol | 2.7.8.5 | - | -
rxn09111_c: Phosphatidylglycerol synthase (n-C16:0) | Glycerol-3-phosphate + CDP-1,2-dihexadecanoylglycerol <-> CMP + Phosphatidylglycerophosphate dihexadecanoyl | cytosol | 2.7.8.5 | - | -
rxn11744_c: choline oxidase | H2O + 2 O2 + Choline -> BET + 2 H2O2 + H+ | cytosol | 1.1.3.17 | - | -
dna_rxn: DNA replication | dATP + 0.5 dCTP + TTP + 0.5 dGTP + 4 ATP + H2O -> DNA replication + 4 ADP + 4 Phosphate + PPi | cytosol | - | - | -
rxn30984_c: RXN0-5181 | 6 Amylose + H2O <-> Maltohexaose | cytosol | - | - | -
rxn08024_c: alpha-amylase | Amylose <-> Maltohexaose | cytosol | - | - | -
rxn13864_c: nitrous-oxide reductase precursor | Ubiquinol-8 + Nitrous oxide <-> H2O + N2 + Q | cytosol | - | - | -
rxn05017_c: acyl-CoA:malonyl-CoA C-acyltransferase (decarboxylating, oxoacyl- | Dihydromonacolin L -> 11 NADPH + S-Adenosyl-L-methionine + Acetyl-CoA + 10 H+ + 8 Malonyl-CoA | cytosol | 2.3.1.161 | - | -
rxn34705_c: Acetyl-Coa Carboxylase (Biotin-Dependent) | Acetyl-CoA + Carboxybiotin-carboxyl-carrier protein <-> Malonyl-CoA + Holo-[carboxylase] | cytosol | 6.4.1.2 | hhp:HPSH112_04930 or hps:HPSH_04090 | -
rxn34708_c: biotin carboxylase | ATP + H2CO3 + Holo-[carboxylase] <-> Carboxybiotin-carboxyl-carrier protein + ADP + Phosphate + H+ | cytosol | 6.3.4.14 | hhp:HPSH112_05375 | -
rxn13699_c: Fatty acid oxidation (octadecanoate:ubiquinone) | ocdca + 8 H2O + ATP + 8 NAD + 9 CoA + 8 Ubiquinone-8 <-> 8 NADH + PPi + AMP + 9 Acetyl-CoA + 9 H+ + 8 Ubiquinol-8 | cytosol | - | - | -
rxn12868_c: Biotin synthase | H2O + ATP + 2 NAD + H2S + Dethiobiotin -> 2 NADH + PPi + AMP + 3 H+ + BIOT | cytosol | - | - | -
rxn18011_c: Glucan 1,4-Alpha-Maltohexaosidase | H2O -> Maltohexaose | cytosol | 3.2.1.1, 3.2.1.98 | - | -
rxn33894_c: ADP Glucose Pyrophosphorylase | 50 ATP + 50 Glucose-1-phosphate <-> 50 ADP + 50 PPi + Starch | cytosol | 2.7.7.27 | - | -
rxn11204_c: Aminotransferase | L-Tryptophan + 4-methylthio 2-oxobutyrate -> L-Methionine + p-hydroxyphenylpyruvate | cytosol | - | - | -
rxn08850_c: Lysophospholipase L2 (2-acylglycerophosphoglycerol, n-C18:0) | H2O + 2-Acyl-sn-glycero-3-phosphoglycerol octadecanoyl <-> H+ + ocdca + Glycerophosphoglycerol | cytosol | 3.1.1.5 | - | -
rxn07965_c: 2-acyl-glycerophospho-glycerol acyltransferase (n-C18:0) | 2-Acyl-sn-glycero-3-phosphoglycerol octadecanoyl + ATP + ocdca <-> Phosphatidylglycerol dioctadecanoyl + PPi + AMP + H+ | cytosol | 2.3.1.40 | - | -
rxn40643_c | 4 O2 + 2 L-Arginine + 4 H+ + 3 Reduced-flavodoxins <-> 4 H2O + 2 Citrulline + 2 NO + 3 Oxidized-flavodoxins | cytosol | 1.14.14.47 | - | -

Genes: hhp:HPSH112_00060, hhp:HPSH112_06690, hhp:HPSH112_03385, fma:FMG_0996, atm:ANT_22050, vai:BU251_04515, pnp:IJ22_39460, gst:HW35_16095, ape:APE_1623, hhy:Halhy_4875, hps:HPSH_03925, hhp:HPSH112_04070, hhp:HPSH112_04075, hps:HPSH_03910, hhp:HPSH112_06760, hhp:HPSH112_00960, ypac:CEW88_11935, sto:STK_04030, sde:Sde_1918, hhp:HPSH112_02955, hhp:HPSH112_00250, ebw:BWG_0239, mgos:DIU38_006105, kst:KSMBR1_2007, dal:Dalk_2742, capn:CBG49_08815, psf:PSE_3210, hhp:HPSH112_01705, hhp:HPSH112_02580, hps:HPSH_02435, hhp:HPSH112_05235, hps:HPSH_07560, sks:FCN78_13890, mad:HP15_p187g91, hhp:HPSH112_05705, gaa:HX109_14375, hhp:HPSH112_07350, hhp:HPSH112_01120, elt:FGE20_10190, sgq:SGLAD_v1c10220, sck:SCITRI_001916, srp:SSUST1_1358, pbq:C3V37_02295, ahu:A6A40_03165, bra:BRADO1063, brk:CWS35_01960, pmob:HG718_01310, hhp:HPSH112_03950, rum:CK1_05510, gme:Gmet_0069, swo:Swol_0600, spdr:G6053_08990, mev:Metev_1159, fil:BN1229_v1_0342, dti:Desti_0042, hhp:HPSH112_00745, hps:HPSH_00355, hhp:HPSH112_00350, hhp:HPSH112_00515, bmyc:DJ92_3771, bfd:NCTC4823_01722, hhp:HPSH112_03135, rhj:HZY79_12550, hpy:HP1583, meth:MBMB1_1731, cma:Cmaq_1977, hhp:HPSH112_07495, nga:Ngar_c06000, hhp:HPSH112_05865, grl:LPB144_01320, hhp:HPSH112_05375, gbm:Gbem_1088, vei:Veis_0353, hhp:HPSH112_01770, hhp:HPSH112_02410, hhp:HPSH112_06795, hhp:HPSH112_04930, hps:HPSH_04090, hhp:HPSH112_00415, hpu:HPCU_07605, hhp:HPSH112_01055, vbs:EGM51_15505, hhp:HPSH112_05445, hhp:HPSH112_01035, psor:RSJ16_14500, hhp:HPSH112_05410, psf:PSE_0650, hhp:HPSH112_03100, hhp:HPSH112_05540